PROPANOATE METABOLISM in an organism or community that the file does not name
Subsystem of reduced_model_S38 (LewisLabUCSD/iCHO3K), a genome-scale metabolic model of an organism or community that the file does not name. It holds 7 reactions and 13 genes.

- NAD+ + 3-hydroxypropanoate => H+ + NADH + malonate semialdehyde in the mitochondrion. 3-hydroxypropionate dehydrogenase (EC 1.1.1.59), no gene assigned.
- CoA + NAD+ + malonate semialdehyde => acetyl-coa + NADH + co2 in the mitochondrion. methylmalonate-semialdehyde dehydrogenase (malonic semialdehyde), mitochondrial (EC 1.2.1, 1.2.1.18, 1.2.1.27), encoded by Aldh6a1.
- NAD+ + 2 hydroxybutyrate c4h7o3 <=> H+ + NADH + 2-oxobutanoate in the cytosol. 2-Hydroxybutyrate:NAD+ oxidoreductase (EC 1.1.1.27), encoded by Ldha or Ldhb or Uevld or Ldhd or LOC100770821 or LOC100751672.
- atp c10h12n5o13p3 + CoA + propionate (n-c3:0) => phosphate + adp c10h12n5o10p2 + propanoyl-coa in the cytosol. acetate-CoA ligase (ADP-forming) (EC 6.2.1.13), encoded by Acss2.
- atp c10h12n5o13p3 + CoA + propionate (n-c3:0) => amp c10h12n5o7p + diphosphate + propanoyl-coa in the cytosol. acetyl-CoA synthase (propionate) (EC 6.2.1.17), encoded by Aacs or Acss2.
- H+ + acetoacetate => co2 + Acetone in the mitochondrion. Acetoacetate decarboxylation (irreversible), mitochondrial (EC 4.1.1.4), no gene assigned.
- FAD + propanoyl-coa => FADH2 + acryloyl-coa(4-) in the mitochondrion. Propanoyl-CoA:FAD 2,3-oxidoreductase, mitochondrial (EC 1.3.8.7), encoded by Acad8 or Acad9 or Acads or Acadsb.